Pathway: O-Antigen nucleotide sugar biosynthesis - Microbacterium sp. PAMC22086
KEGG pathway mipp00541
Organism: Microbacterium sp. PAMC22086 (Prokaryotes > Bacteria > Actinomycetota > Microbacterium)
Derived from the reference map by orthology, which does not show that the pathway is active here.
Only part of this genome's gene assignments is listed here.
Class: Metabolism > Glycan biosynthesis and metabolism

## Reactions
dTDP-glucose => dTDP-4-oxo-6-deoxy-D-glucose. dTDP-glucose <=> dTDP-4-oxo-6-deoxy-D-glucose + H2O (R06513, EC 4.2.1.46). Catalysed by dTDP-glucose 4,6-dehydratase: rfbB (KY497_09380).
N-Acetyl-alpha-D-glucosamine 1-phosphate => UDP-N-acetyl-alpha-D-glucosamine. UTP + N-Acetyl-alpha-D-glucosamine 1-phosphate <=> Diphosphate + UDP-N-acetyl-alpha-D-glucosamine (R00416, EC 2.7.7.23). Catalysed by bifunctional UDP-N-acetylglucosamine pyrophosphorylase / glucosamine-1-phosphate N-acetyltransferase: glmU (KY497_15360).
